Nitrogen metabolism in Gordonia terrae NBRC 100016
Subsystem of AGORA 1.03 Gordonia terrae NBRC 100016, a genome-scale metabolic model of Gordonia terrae NBRC 100016. It holds 6 reactions and 10 genes.

1. carbamate hydro-lyase
   Cyanate + H2O -> Carbamate  (cytosol)
   Genes: g.241256.CDS.4890

2. carbamate hydro-lyase
   Carbamate + 2 H+ <-> CO2 + Ammonium  (cytosol)
   Genes: g.241256.CDS.4890

3. nitric oxide dioxygenase, EC 1.14.12.17
   NADH + 2 Nitric oxide + 2 O2 -> H+ + NAD+ + 2 Nitrate  (cytosol)
   Genes: g.241256.CDS.3869 or g.241256.CDS.2079

4. Nitrate reductase (Ubiquinol-8)
   2 H+ [cytosol] + Nitrate [cytosol] + Ubiquinol-8 [cytosol] -> H2O [cytosol] + 2 H+ [extracellular space] + Nitrite [cytosol] + Ubiquinone-8 [cytosol]
   Genes: g.241256.CDS.1820 or (g.241256.CDS.3301 and g.241256.CDS.3741 and g.241256.CDS.3064 and g.241256.CDS.3397)

5. Nitrate reductase (Menaquinol-8)
   2 H+ [cytosol] + Menaquinol 8 [cytosol] + Nitrate [cytosol] -> H2O [cytosol] + 2 H+ [extracellular space] + Menaquinone 8 [cytosol] + Nitrite [cytosol]
   Genes: (g.241256.CDS.4338 or g.241256.CDS.1436) or g.241256.CDS.1820 or (g.241256.CDS.3301 and g.241256.CDS.3741 and g.241256.CDS.3064 and g.241256.CDS.3397)

6. nitric oxide dioxygenase, EC 1.14.12.17
   NADPH + 2 Nitric oxide + 2 O2 -> H+ + NADP+ + 2 Nitrate  (cytosol)
   Genes: g.241256.CDS.3869 or g.241256.CDS.2079